ME_matrix_GlcAer_WT (opencobra/cobratoolbox): Reactions with no subsystem (part 440 of 494)
Organism: an organism or community that the file does not name
61636 reactions.

- 13 GTP C10H12N5O14P3 + 26 H2O + tl_term_b2366_13_rib_cplx -> 13 EF-G.GDP + 13 EF-Tu.GDP + 13 RF1_mono_inact + 13 RF3_mono.GDP_inact + 13 Rrf_mono_inact + 13 arg1_tRNA + 13 b2366 [aa] + b2366_mRNA_2 + 13 GDP C10H12N5O11P2 + 39 H+ + 39 Phosphate + 13 rib_70. tl_term_b2366_13_rib2, no gene assigned.
- b2366_mRNA_2 -> b2366_mRNA_1 + b2366_min_slack + b2366_max_slack. b2366_CONV2, no gene assigned.
- 13 RF2_mono + 13 RF3_mono.GDP + 13 Rrf_mono + rib_70_elo2_b2366_13_cplx <-> tl_term_b2366_13_rib_cplx2. tl_term_b2366_13_rib_RF2_1, no gene assigned.
- 13 GTP C10H12N5O14P3 + 26 H2O + tl_term_b2366_13_rib_cplx2 -> 13 EF-G.GDP + 13 EF-Tu.GDP + 13 RF2_mono_inact + 13 RF3_mono.GDP_inact + 13 Rrf_mono_inact + 13 arg1_tRNA + 13 b2366 [aa] + b2366_mRNA_2 + 13 GDP C10H12N5O11P2 + 39 H+ + 39 Phosphate + 13 rib_70. tl_term_b2366_13_rib_RF2_2, no gene assigned.
- RF1_mono + RF3_mono.GDP + Rrf_mono + rib_70_elo2_b2366_1_cplx <-> tl_term_b2366_1_rib_cplx. tl_term_b2366_1_rib1, no gene assigned.
- GTP C10H12N5O14P3 + 2 H2O + tl_term_b2366_1_rib_cplx -> EF-G.GDP + EF-Tu.GDP + RF1_mono_inact + RF3_mono.GDP_inact + Rrf_mono_inact + arg1_tRNA + b2366 [aa] + b2366_mRNA_2 + GDP C10H12N5O11P2 + 3 H+ + 3 Phosphate + rib_70. tl_term_b2366_1_rib2, no gene assigned.
- RF2_mono + RF3_mono.GDP + Rrf_mono + rib_70_elo2_b2366_1_cplx <-> tl_term_b2366_1_rib_cplx2. tl_term_b2366_1_rib_RF2_1, no gene assigned.
- GTP C10H12N5O14P3 + 2 H2O + tl_term_b2366_1_rib_cplx2 -> EF-G.GDP + EF-Tu.GDP + RF2_mono_inact + RF3_mono.GDP_inact + Rrf_mono_inact + arg1_tRNA + b2366 [aa] + b2366_mRNA_2 + GDP C10H12N5O11P2 + 3 H+ + 3 Phosphate + rib_70. tl_term_b2366_1_rib_RF2_2, no gene assigned.
- 26 RF1_mono + 26 RF3_mono.GDP + 26 Rrf_mono + rib_70_elo2_b2366_26_cplx <-> tl_term_b2366_26_rib_cplx. tl_term_b2366_26_rib1, no gene assigned.
- 26 GTP C10H12N5O14P3 + 52 H2O + tl_term_b2366_26_rib_cplx -> 26 EF-G.GDP + 26 EF-Tu.GDP + 26 RF1_mono_inact + 26 RF3_mono.GDP_inact + 26 Rrf_mono_inact + 26 arg1_tRNA + 26 b2366 [aa] + b2366_mRNA_2 + 26 GDP C10H12N5O11P2 + 78 H+ + 78 Phosphate + 26 rib_70. tl_term_b2366_26_rib2, no gene assigned.
- 26 RF2_mono + 26 RF3_mono.GDP + 26 Rrf_mono + rib_70_elo2_b2366_26_cplx <-> tl_term_b2366_26_rib_cplx2. tl_term_b2366_26_rib_RF2_1, no gene assigned.
- 26 GTP C10H12N5O14P3 + 52 H2O + tl_term_b2366_26_rib_cplx2 -> 26 EF-G.GDP + 26 EF-Tu.GDP + 26 RF2_mono_inact + 26 RF3_mono.GDP_inact + 26 Rrf_mono_inact + 26 arg1_tRNA + 26 b2366 [aa] + b2366_mRNA_2 + 26 GDP C10H12N5O11P2 + 78 H+ + 78 Phosphate + 26 rib_70. tl_term_b2366_26_rib_RF2_2, no gene assigned.
- 18 RF1_mono + 18 RF3_mono.GDP + 18 Rrf_mono + rib_70_elo2_b2378_18_cplx <-> tl_term_b2378_18_rib_cplx. tl_term_b2378_18_rib1, no gene assigned.
- 18 GTP C10H12N5O14P3 + 36 H2O + tl_term_b2378_18_rib_cplx -> 18 EF-G.GDP + 18 EF-Tu.GDP + 18 RF1_mono_inact + 18 RF3_mono.GDP_inact + 18 Rrf_mono_inact + 18 b2378 [aa] + b2378_mRNA_2 + 18 GDP C10H12N5O11P2 + 54 H+ + 18 ile1_tRNA + 54 Phosphate + 18 rib_70. tl_term_b2378_18_rib2, no gene assigned.
- b2378_mRNA_2 -> b2378_mRNA_1 + b2378_min_slack + b2378_max_slack. b2378_CONV2, no gene assigned.
- 18 RF2_mono + 18 RF3_mono.GDP + 18 Rrf_mono + rib_70_elo2_b2378_18_cplx <-> tl_term_b2378_18_rib_cplx2. tl_term_b2378_18_rib_RF2_1, no gene assigned.
- 18 GTP C10H12N5O14P3 + 36 H2O + tl_term_b2378_18_rib_cplx2 -> 18 EF-G.GDP + 18 EF-Tu.GDP + 18 RF2_mono_inact + 18 RF3_mono.GDP_inact + 18 Rrf_mono_inact + 18 b2378 [aa] + b2378_mRNA_2 + 18 GDP C10H12N5O11P2 + 54 H+ + 18 ile1_tRNA + 54 Phosphate + 18 rib_70. tl_term_b2378_18_rib_RF2_2, no gene assigned.
- RF1_mono + RF3_mono.GDP + Rrf_mono + rib_70_elo2_b2378_1_cplx <-> tl_term_b2378_1_rib_cplx. tl_term_b2378_1_rib1, no gene assigned.
- GTP C10H12N5O14P3 + 2 H2O + tl_term_b2378_1_rib_cplx -> EF-G.GDP + EF-Tu.GDP + RF1_mono_inact + RF3_mono.GDP_inact + Rrf_mono_inact + b2378 [aa] + b2378_mRNA_2 + GDP C10H12N5O11P2 + 3 H+ + ile1_tRNA + 3 Phosphate + rib_70. tl_term_b2378_1_rib2, no gene assigned.
- RF2_mono + RF3_mono.GDP + Rrf_mono + rib_70_elo2_b2378_1_cplx <-> tl_term_b2378_1_rib_cplx2. tl_term_b2378_1_rib_RF2_1, no gene assigned.
- GTP C10H12N5O14P3 + 2 H2O + tl_term_b2378_1_rib_cplx2 -> EF-G.GDP + EF-Tu.GDP + RF2_mono_inact + RF3_mono.GDP_inact + Rrf_mono_inact + b2378 [aa] + b2378_mRNA_2 + GDP C10H12N5O11P2 + 3 H+ + ile1_tRNA + 3 Phosphate + rib_70. tl_term_b2378_1_rib_RF2_2, no gene assigned.
- 9 RF1_mono + 9 RF3_mono.GDP + 9 Rrf_mono + rib_70_elo2_b2378_9_cplx <-> tl_term_b2378_9_rib_cplx. tl_term_b2378_9_rib1, no gene assigned.
- 9 GTP C10H12N5O14P3 + 18 H2O + tl_term_b2378_9_rib_cplx -> 9 EF-G.GDP + 9 EF-Tu.GDP + 9 RF1_mono_inact + 9 RF3_mono.GDP_inact + 9 Rrf_mono_inact + 9 b2378 [aa] + b2378_mRNA_2 + 9 GDP C10H12N5O11P2 + 27 H+ + 9 ile1_tRNA + 27 Phosphate + 9 rib_70. tl_term_b2378_9_rib2, no gene assigned.
- 9 RF2_mono + 9 RF3_mono.GDP + 9 Rrf_mono + rib_70_elo2_b2378_9_cplx <-> tl_term_b2378_9_rib_cplx2. tl_term_b2378_9_rib_RF2_1, no gene assigned.
- 9 GTP C10H12N5O14P3 + 18 H2O + tl_term_b2378_9_rib_cplx2 -> 9 EF-G.GDP + 9 EF-Tu.GDP + 9 RF2_mono_inact + 9 RF3_mono.GDP_inact + 9 Rrf_mono_inact + 9 b2378 [aa] + b2378_mRNA_2 + 9 GDP C10H12N5O11P2 + 27 H+ + 9 ile1_tRNA + 27 Phosphate + 9 rib_70. tl_term_b2378_9_rib_RF2_2, no gene assigned.
- 18 RF1_mono + 18 RF3_mono.GDP + 18 Rrf_mono + rib_70_elo2_b2388_18_cplx <-> tl_term_b2388_18_rib_cplx. tl_term_b2388_18_rib1, no gene assigned.
- 18 GTP C10H12N5O14P3 + 36 H2O + tl_term_b2388_18_rib_cplx -> 18 EF-G.GDP + 18 EF-Tu.GDP + 18 RF1_mono_inact + 18 RF3_mono.GDP_inact + 18 Rrf_mono_inact + 18 b2388 [aa] + b2388_mRNA_2 + 18 GDP C10H12N5O11P2 + 54 H+ + 18 leu1_tRNA + 54 Phosphate + 18 rib_70. tl_term_b2388_18_rib2, no gene assigned.
- b2388_mRNA_2 -> b2388_mRNA_1 + b2388_min_slack + b2388_max_slack. b2388_CONV2, no gene assigned.
- 18 RF2_mono + 18 RF3_mono.GDP + 18 Rrf_mono + rib_70_elo2_b2388_18_cplx <-> tl_term_b2388_18_rib_cplx2. tl_term_b2388_18_rib_RF2_1, no gene assigned.
- 18 GTP C10H12N5O14P3 + 36 H2O + tl_term_b2388_18_rib_cplx2 -> 18 EF-G.GDP + 18 EF-Tu.GDP + 18 RF2_mono_inact + 18 RF3_mono.GDP_inact + 18 Rrf_mono_inact + 18 b2388 [aa] + b2388_mRNA_2 + 18 GDP C10H12N5O11P2 + 54 H+ + 18 leu1_tRNA + 54 Phosphate + 18 rib_70. tl_term_b2388_18_rib_RF2_2, no gene assigned.
- RF1_mono + RF3_mono.GDP + Rrf_mono + rib_70_elo2_b2388_1_cplx <-> tl_term_b2388_1_rib_cplx. tl_term_b2388_1_rib1, no gene assigned.
- GTP C10H12N5O14P3 + 2 H2O + tl_term_b2388_1_rib_cplx -> EF-G.GDP + EF-Tu.GDP + RF1_mono_inact + RF3_mono.GDP_inact + Rrf_mono_inact + b2388 [aa] + b2388_mRNA_2 + GDP C10H12N5O11P2 + 3 H+ + leu1_tRNA + 3 Phosphate + rib_70. tl_term_b2388_1_rib2, no gene assigned.
- RF2_mono + RF3_mono.GDP + Rrf_mono + rib_70_elo2_b2388_1_cplx <-> tl_term_b2388_1_rib_cplx2. tl_term_b2388_1_rib_RF2_1, no gene assigned.
- GTP C10H12N5O14P3 + 2 H2O + tl_term_b2388_1_rib_cplx2 -> EF-G.GDP + EF-Tu.GDP + RF2_mono_inact + RF3_mono.GDP_inact + Rrf_mono_inact + b2388 [aa] + b2388_mRNA_2 + GDP C10H12N5O11P2 + 3 H+ + leu1_tRNA + 3 Phosphate + rib_70. tl_term_b2388_1_rib_RF2_2, no gene assigned.
- 9 RF1_mono + 9 RF3_mono.GDP + 9 Rrf_mono + rib_70_elo2_b2388_9_cplx <-> tl_term_b2388_9_rib_cplx. tl_term_b2388_9_rib1, no gene assigned.
- 9 GTP C10H12N5O14P3 + 18 H2O + tl_term_b2388_9_rib_cplx -> 9 EF-G.GDP + 9 EF-Tu.GDP + 9 RF1_mono_inact + 9 RF3_mono.GDP_inact + 9 Rrf_mono_inact + 9 b2388 [aa] + b2388_mRNA_2 + 9 GDP C10H12N5O11P2 + 27 H+ + 9 leu1_tRNA + 27 Phosphate + 9 rib_70. tl_term_b2388_9_rib2, no gene assigned.
- 9 RF2_mono + 9 RF3_mono.GDP + 9 Rrf_mono + rib_70_elo2_b2388_9_cplx <-> tl_term_b2388_9_rib_cplx2. tl_term_b2388_9_rib_RF2_1, no gene assigned.
- 9 GTP C10H12N5O14P3 + 18 H2O + tl_term_b2388_9_rib_cplx2 -> 9 EF-G.GDP + 9 EF-Tu.GDP + 9 RF2_mono_inact + 9 RF3_mono.GDP_inact + 9 Rrf_mono_inact + 9 b2388 [aa] + b2388_mRNA_2 + 9 GDP C10H12N5O11P2 + 27 H+ + 9 leu1_tRNA + 27 Phosphate + 9 rib_70. tl_term_b2388_9_rib_RF2_2, no gene assigned.
- 12 RF2_mono + 12 RF3_mono.GDP + 12 Rrf_mono + rib_70_elo2_b2392_12_cplx <-> tl_term_b2392_12_rib_cplx. tl_term_b2392_12_rib1, no gene assigned.
- 12 GTP C10H12N5O14P3 + 24 H2O + tl_term_b2392_12_rib_cplx -> 12 EF-G.GDP + 12 EF-Tu.GDP + 12 RF2_mono_inact + 12 RF3_mono.GDP_inact + 12 Rrf_mono_inact + 12 b2392 [aa] + b2392_mRNA_2 + 12 GDP C10H12N5O11P2 + 36 H+ + 12 leu2_tRNA + 36 Phosphate + 12 rib_70. tl_term_b2392_12_rib2, no gene assigned.
- b2392_mRNA_2 -> b2392_mRNA_1 + b2392_min_slack + b2392_max_slack. b2392_CONV2, no gene assigned.
- RF2_mono + RF3_mono.GDP + Rrf_mono + rib_70_elo2_b2392_1_cplx <-> tl_term_b2392_1_rib_cplx. tl_term_b2392_1_rib1, no gene assigned.
- GTP C10H12N5O14P3 + 2 H2O + tl_term_b2392_1_rib_cplx -> EF-G.GDP + EF-Tu.GDP + RF2_mono_inact + RF3_mono.GDP_inact + Rrf_mono_inact + b2392 [aa] + b2392_mRNA_2 + GDP C10H12N5O11P2 + 3 H+ + leu2_tRNA + 3 Phosphate + rib_70. tl_term_b2392_1_rib2, no gene assigned.
- 24 RF2_mono + 24 RF3_mono.GDP + 24 Rrf_mono + rib_70_elo2_b2392_24_cplx <-> tl_term_b2392_24_rib_cplx. tl_term_b2392_24_rib1, no gene assigned.
- 24 GTP C10H12N5O14P3 + 48 H2O + tl_term_b2392_24_rib_cplx -> 24 EF-G.GDP + 24 EF-Tu.GDP + 24 RF2_mono_inact + 24 RF3_mono.GDP_inact + 24 Rrf_mono_inact + 24 b2392 [aa] + b2392_mRNA_2 + 24 GDP C10H12N5O11P2 + 72 H+ + 24 leu2_tRNA + 72 Phosphate + 24 rib_70. tl_term_b2392_24_rib2, no gene assigned.
- 11 RF1_mono + 11 RF3_mono.GDP + 11 Rrf_mono + rib_70_elo2_b2393_11_cplx <-> tl_term_b2393_11_rib_cplx. tl_term_b2393_11_rib1, no gene assigned.
- 11 GTP C10H12N5O14P3 + 22 H2O + tl_term_b2393_11_rib_cplx -> 11 EF-G.GDP + 11 EF-Tu.GDP + 11 RF1_mono_inact + 11 RF3_mono.GDP_inact + 11 Rrf_mono_inact + 11 b2393 [aa] + b2393_mRNA_2 + 11 GDP C10H12N5O11P2 + 33 H+ + 11 leu1_tRNA + 33 Phosphate + 11 rib_70. tl_term_b2393_11_rib2, no gene assigned.
- b2393_mRNA_2 -> b2393_mRNA_1 + b2393_min_slack + b2393_max_slack. b2393_CONV2, no gene assigned.
- 11 RF2_mono + 11 RF3_mono.GDP + 11 Rrf_mono + rib_70_elo2_b2393_11_cplx <-> tl_term_b2393_11_rib_cplx2. tl_term_b2393_11_rib_RF2_1, no gene assigned.
- 11 GTP C10H12N5O14P3 + 22 H2O + tl_term_b2393_11_rib_cplx2 -> 11 EF-G.GDP + 11 EF-Tu.GDP + 11 RF2_mono_inact + 11 RF3_mono.GDP_inact + 11 Rrf_mono_inact + 11 b2393 [aa] + b2393_mRNA_2 + 11 GDP C10H12N5O11P2 + 33 H+ + 11 leu1_tRNA + 33 Phosphate + 11 rib_70. tl_term_b2393_11_rib_RF2_2, no gene assigned.
- RF1_mono + RF3_mono.GDP + Rrf_mono + rib_70_elo2_b2393_1_cplx <-> tl_term_b2393_1_rib_cplx. tl_term_b2393_1_rib1, no gene assigned.
- GTP C10H12N5O14P3 + 2 H2O + tl_term_b2393_1_rib_cplx -> EF-G.GDP + EF-Tu.GDP + RF1_mono_inact + RF3_mono.GDP_inact + Rrf_mono_inact + b2393 [aa] + b2393_mRNA_2 + GDP C10H12N5O11P2 + 3 H+ + leu1_tRNA + 3 Phosphate + rib_70. tl_term_b2393_1_rib2, no gene assigned.
- RF2_mono + RF3_mono.GDP + Rrf_mono + rib_70_elo2_b2393_1_cplx <-> tl_term_b2393_1_rib_cplx2. tl_term_b2393_1_rib_RF2_1, no gene assigned.
- GTP C10H12N5O14P3 + 2 H2O + tl_term_b2393_1_rib_cplx2 -> EF-G.GDP + EF-Tu.GDP + RF2_mono_inact + RF3_mono.GDP_inact + Rrf_mono_inact + b2393 [aa] + b2393_mRNA_2 + GDP C10H12N5O11P2 + 3 H+ + leu1_tRNA + 3 Phosphate + rib_70. tl_term_b2393_1_rib_RF2_2, no gene assigned.
- 23 RF1_mono + 23 RF3_mono.GDP + 23 Rrf_mono + rib_70_elo2_b2393_23_cplx <-> tl_term_b2393_23_rib_cplx. tl_term_b2393_23_rib1, no gene assigned.
- 23 GTP C10H12N5O14P3 + 46 H2O + tl_term_b2393_23_rib_cplx -> 23 EF-G.GDP + 23 EF-Tu.GDP + 23 RF1_mono_inact + 23 RF3_mono.GDP_inact + 23 Rrf_mono_inact + 23 b2393 [aa] + b2393_mRNA_2 + 23 GDP C10H12N5O11P2 + 69 H+ + 23 leu1_tRNA + 69 Phosphate + 23 rib_70. tl_term_b2393_23_rib2, no gene assigned.
- 23 RF2_mono + 23 RF3_mono.GDP + 23 Rrf_mono + rib_70_elo2_b2393_23_cplx <-> tl_term_b2393_23_rib_cplx2. tl_term_b2393_23_rib_RF2_1, no gene assigned.
- 23 GTP C10H12N5O14P3 + 46 H2O + tl_term_b2393_23_rib_cplx2 -> 23 EF-G.GDP + 23 EF-Tu.GDP + 23 RF2_mono_inact + 23 RF3_mono.GDP_inact + 23 Rrf_mono_inact + 23 b2393 [aa] + b2393_mRNA_2 + 23 GDP C10H12N5O11P2 + 69 H+ + 23 leu1_tRNA + 69 Phosphate + 23 rib_70. tl_term_b2393_23_rib_RF2_2, no gene assigned.
- 13 RF1_mono + 13 RF3_mono.GDP + 13 Rrf_mono + rib_70_elo2_b2400_13_cplx <-> tl_term_b2400_13_rib_cplx. tl_term_b2400_13_rib1, no gene assigned.
- 13 GTP C10H12N5O14P3 + 26 H2O + tl_term_b2400_13_rib_cplx -> 13 EF-G.GDP + 13 EF-Tu.GDP + 13 RF1_mono_inact + 13 RF3_mono.GDP_inact + 13 Rrf_mono_inact + 13 b2400 [aa] + b2400_mRNA_2 + 13 GDP C10H12N5O11P2 + 13 gln1_tRNA + 39 H+ + 39 Phosphate + 13 rib_70. tl_term_b2400_13_rib2, no gene assigned.
- b2400_mRNA_2 -> b2400_mRNA_1 + b2400_min_slack + b2400_max_slack. b2400_CONV2, no gene assigned.
- 13 RF2_mono + 13 RF3_mono.GDP + 13 Rrf_mono + rib_70_elo2_b2400_13_cplx <-> tl_term_b2400_13_rib_cplx2. tl_term_b2400_13_rib_RF2_1, no gene assigned.
- 13 GTP C10H12N5O14P3 + 26 H2O + tl_term_b2400_13_rib_cplx2 -> 13 EF-G.GDP + 13 EF-Tu.GDP + 13 RF2_mono_inact + 13 RF3_mono.GDP_inact + 13 Rrf_mono_inact + 13 b2400 [aa] + b2400_mRNA_2 + 13 GDP C10H12N5O11P2 + 13 gln1_tRNA + 39 H+ + 39 Phosphate + 13 rib_70. tl_term_b2400_13_rib_RF2_2, no gene assigned.
- RF1_mono + RF3_mono.GDP + Rrf_mono + rib_70_elo2_b2400_1_cplx <-> tl_term_b2400_1_rib_cplx. tl_term_b2400_1_rib1, no gene assigned.
- GTP C10H12N5O14P3 + 2 H2O + tl_term_b2400_1_rib_cplx -> EF-G.GDP + EF-Tu.GDP + RF1_mono_inact + RF3_mono.GDP_inact + Rrf_mono_inact + b2400 [aa] + b2400_mRNA_2 + GDP C10H12N5O11P2 + gln1_tRNA + 3 H+ + 3 Phosphate + rib_70. tl_term_b2400_1_rib2, no gene assigned.
- RF2_mono + RF3_mono.GDP + Rrf_mono + rib_70_elo2_b2400_1_cplx <-> tl_term_b2400_1_rib_cplx2. tl_term_b2400_1_rib_RF2_1, no gene assigned.
- GTP C10H12N5O14P3 + 2 H2O + tl_term_b2400_1_rib_cplx2 -> EF-G.GDP + EF-Tu.GDP + RF2_mono_inact + RF3_mono.GDP_inact + Rrf_mono_inact + b2400 [aa] + b2400_mRNA_2 + GDP C10H12N5O11P2 + gln1_tRNA + 3 H+ + 3 Phosphate + rib_70. tl_term_b2400_1_rib_RF2_2, no gene assigned.
- 27 RF1_mono + 27 RF3_mono.GDP + 27 Rrf_mono + rib_70_elo2_b2400_27_cplx <-> tl_term_b2400_27_rib_cplx. tl_term_b2400_27_rib1, no gene assigned.
- 27 GTP C10H12N5O14P3 + 54 H2O + tl_term_b2400_27_rib_cplx -> 27 EF-G.GDP + 27 EF-Tu.GDP + 27 RF1_mono_inact + 27 RF3_mono.GDP_inact + 27 Rrf_mono_inact + 27 b2400 [aa] + b2400_mRNA_2 + 27 GDP C10H12N5O11P2 + 27 gln1_tRNA + 81 H+ + 81 Phosphate + 27 rib_70. tl_term_b2400_27_rib2, no gene assigned.
- 27 RF2_mono + 27 RF3_mono.GDP + 27 Rrf_mono + rib_70_elo2_b2400_27_cplx <-> tl_term_b2400_27_rib_cplx2. tl_term_b2400_27_rib_RF2_1, no gene assigned.
- 27 GTP C10H12N5O14P3 + 54 H2O + tl_term_b2400_27_rib_cplx2 -> 27 EF-G.GDP + 27 EF-Tu.GDP + 27 RF2_mono_inact + 27 RF3_mono.GDP_inact + 27 Rrf_mono_inact + 27 b2400 [aa] + b2400_mRNA_2 + 27 GDP C10H12N5O11P2 + 27 gln1_tRNA + 81 H+ + 81 Phosphate + 27 rib_70. tl_term_b2400_27_rib_RF2_2, no gene assigned.
- 12 RF1_mono + 12 RF3_mono.GDP + 12 Rrf_mono + rib_70_elo2_b2406_12_cplx <-> tl_term_b2406_12_rib_cplx. tl_term_b2406_12_rib1, no gene assigned.
- 12 GTP C10H12N5O14P3 + 24 H2O + tl_term_b2406_12_rib_cplx -> 12 EF-G.GDP + 12 EF-Tu.GDP + 12 RF1_mono_inact + 12 RF3_mono.GDP_inact + 12 Rrf_mono_inact + 12 b2406 [aa] + b2406_mRNA_2 + 12 GDP C10H12N5O11P2 + 36 H+ + 12 hisR_tRNA + 36 Phosphate + 12 rib_70. tl_term_b2406_12_rib2, no gene assigned.
- b2406_mRNA_2 -> b2406_mRNA_1 + b2406_min_slack + b2406_max_slack. b2406_CONV2, no gene assigned.
- 12 RF2_mono + 12 RF3_mono.GDP + 12 Rrf_mono + rib_70_elo2_b2406_12_cplx <-> tl_term_b2406_12_rib_cplx2. tl_term_b2406_12_rib_RF2_1, no gene assigned.
- 12 GTP C10H12N5O14P3 + 24 H2O + tl_term_b2406_12_rib_cplx2 -> 12 EF-G.GDP + 12 EF-Tu.GDP + 12 RF2_mono_inact + 12 RF3_mono.GDP_inact + 12 Rrf_mono_inact + 12 b2406 [aa] + b2406_mRNA_2 + 12 GDP C10H12N5O11P2 + 36 H+ + 12 hisR_tRNA + 36 Phosphate + 12 rib_70. tl_term_b2406_12_rib_RF2_2, no gene assigned.
- RF1_mono + RF3_mono.GDP + Rrf_mono + rib_70_elo2_b2406_1_cplx <-> tl_term_b2406_1_rib_cplx. tl_term_b2406_1_rib1, no gene assigned.
- GTP C10H12N5O14P3 + 2 H2O + tl_term_b2406_1_rib_cplx -> EF-G.GDP + EF-Tu.GDP + RF1_mono_inact + RF3_mono.GDP_inact + Rrf_mono_inact + b2406 [aa] + b2406_mRNA_2 + GDP C10H12N5O11P2 + 3 H+ + hisR_tRNA + 3 Phosphate + rib_70. tl_term_b2406_1_rib2, no gene assigned.
- RF2_mono + RF3_mono.GDP + Rrf_mono + rib_70_elo2_b2406_1_cplx <-> tl_term_b2406_1_rib_cplx2. tl_term_b2406_1_rib_RF2_1, no gene assigned.
- GTP C10H12N5O14P3 + 2 H2O + tl_term_b2406_1_rib_cplx2 -> EF-G.GDP + EF-Tu.GDP + RF2_mono_inact + RF3_mono.GDP_inact + Rrf_mono_inact + b2406 [aa] + b2406_mRNA_2 + GDP C10H12N5O11P2 + 3 H+ + hisR_tRNA + 3 Phosphate + rib_70. tl_term_b2406_1_rib_RF2_2, no gene assigned.
- 24 RF1_mono + 24 RF3_mono.GDP + 24 Rrf_mono + rib_70_elo2_b2406_24_cplx <-> tl_term_b2406_24_rib_cplx. tl_term_b2406_24_rib1, no gene assigned.
- 24 GTP C10H12N5O14P3 + 48 H2O + tl_term_b2406_24_rib_cplx -> 24 EF-G.GDP + 24 EF-Tu.GDP + 24 RF1_mono_inact + 24 RF3_mono.GDP_inact + 24 Rrf_mono_inact + 24 b2406 [aa] + b2406_mRNA_2 + 24 GDP C10H12N5O11P2 + 72 H+ + 24 hisR_tRNA + 72 Phosphate + 24 rib_70. tl_term_b2406_24_rib2, no gene assigned.
- 24 RF2_mono + 24 RF3_mono.GDP + 24 Rrf_mono + rib_70_elo2_b2406_24_cplx <-> tl_term_b2406_24_rib_cplx2. tl_term_b2406_24_rib_RF2_1, no gene assigned.
- 24 GTP C10H12N5O14P3 + 48 H2O + tl_term_b2406_24_rib_cplx2 -> 24 EF-G.GDP + 24 EF-Tu.GDP + 24 RF2_mono_inact + 24 RF3_mono.GDP_inact + 24 Rrf_mono_inact + 24 b2406 [aa] + b2406_mRNA_2 + 24 GDP C10H12N5O11P2 + 72 H+ + 24 hisR_tRNA + 72 Phosphate + 24 rib_70. tl_term_b2406_24_rib_RF2_2, no gene assigned.
- 16 RF1_mono + 16 RF3_mono.GDP + 16 Rrf_mono + rib_70_elo2_b2407_16_cplx <-> tl_term_b2407_16_rib_cplx. tl_term_b2407_16_rib1, no gene assigned.
- 16 GTP C10H12N5O14P3 + 32 H2O + tl_term_b2407_16_rib_cplx -> 16 EF-G.GDP + 16 EF-Tu.GDP + 16 RF1_mono_inact + 16 RF3_mono.GDP_inact + 16 Rrf_mono_inact + 16 ala2_tRNA + 16 b2407 [aa] + b2407_mRNA_2 + 16 GDP C10H12N5O11P2 + 48 H+ + 48 Phosphate + 16 rib_70. tl_term_b2407_16_rib2, no gene assigned.
- b2407_mRNA_2 -> b2407_mRNA_1 + b2407_min_slack + b2407_max_slack. b2407_CONV2, no gene assigned.
- RF1_mono + RF3_mono.GDP + Rrf_mono + rib_70_elo2_b2407_1_cplx <-> tl_term_b2407_1_rib_cplx. tl_term_b2407_1_rib1, no gene assigned.
- GTP C10H12N5O14P3 + 2 H2O + tl_term_b2407_1_rib_cplx -> EF-G.GDP + EF-Tu.GDP + RF1_mono_inact + RF3_mono.GDP_inact + Rrf_mono_inact + ala2_tRNA + b2407 [aa] + b2407_mRNA_2 + GDP C10H12N5O11P2 + 3 H+ + 3 Phosphate + rib_70. tl_term_b2407_1_rib2, no gene assigned.
- 8 RF1_mono + 8 RF3_mono.GDP + 8 Rrf_mono + rib_70_elo2_b2407_8_cplx <-> tl_term_b2407_8_rib_cplx. tl_term_b2407_8_rib1, no gene assigned.
- 8 GTP C10H12N5O14P3 + 16 H2O + tl_term_b2407_8_rib_cplx -> 8 EF-G.GDP + 8 EF-Tu.GDP + 8 RF1_mono_inact + 8 RF3_mono.GDP_inact + 8 Rrf_mono_inact + 8 ala2_tRNA + 8 b2407 [aa] + b2407_mRNA_2 + 8 GDP C10H12N5O11P2 + 24 H+ + 24 Phosphate + 8 rib_70. tl_term_b2407_8_rib2, no gene assigned.
- 19 RF1_mono + 19 RF3_mono.GDP + 19 Rrf_mono + rib_70_elo2_b2411_19_cplx <-> tl_term_b2411_19_rib_cplx. tl_term_b2411_19_rib1, no gene assigned.
- 19 GTP C10H12N5O14P3 + 38 H2O + tl_term_b2411_19_rib_cplx -> 19 EF-G.GDP + 19 EF-Tu.GDP + 19 RF1_mono_inact + 19 RF3_mono.GDP_inact + 19 Rrf_mono_inact + 19 b2411 [aa] + b2411_mRNA_2 + 19 GDP C10H12N5O11P2 + 57 H+ + 57 Phosphate + 19 rib_70 + 19 serV_tRNA. tl_term_b2411_19_rib2, no gene assigned.
- b2411_mRNA_2 -> b2411_mRNA_1 + b2411_min_slack + b2411_max_slack. b2411_CONV2, no gene assigned.
- RF1_mono + RF3_mono.GDP + Rrf_mono + rib_70_elo2_b2411_1_cplx <-> tl_term_b2411_1_rib_cplx. tl_term_b2411_1_rib1, no gene assigned.
- GTP C10H12N5O14P3 + 2 H2O + tl_term_b2411_1_rib_cplx -> EF-G.GDP + EF-Tu.GDP + RF1_mono_inact + RF3_mono.GDP_inact + Rrf_mono_inact + b2411 [aa] + b2411_mRNA_2 + GDP C10H12N5O11P2 + 3 H+ + 3 Phosphate + rib_70 + serV_tRNA. tl_term_b2411_1_rib2, no gene assigned.
- 39 RF1_mono + 39 RF3_mono.GDP + 39 Rrf_mono + rib_70_elo2_b2411_39_cplx <-> tl_term_b2411_39_rib_cplx. tl_term_b2411_39_rib1, no gene assigned.
- 39 GTP C10H12N5O14P3 + 78 H2O + tl_term_b2411_39_rib_cplx -> 39 EF-G.GDP + 39 EF-Tu.GDP + 39 RF1_mono_inact + 39 RF3_mono.GDP_inact + 39 Rrf_mono_inact + 39 b2411 [aa] + b2411_mRNA_2 + 39 GDP C10H12N5O11P2 + 117 H+ + 117 Phosphate + 39 rib_70 + 39 serV_tRNA. tl_term_b2411_39_rib2, no gene assigned.
- 19 RF1_mono + 19 RF3_mono.GDP + 19 Rrf_mono + rib_70_elo2_b2414_19_cplx <-> tl_term_b2414_19_rib_cplx. tl_term_b2414_19_rib1, no gene assigned.
- 19 GTP C10H12N5O14P3 + 38 H2O + tl_term_b2414_19_rib_cplx -> 19 EF-G.GDP + 19 EF-Tu.GDP + 19 RF1_mono_inact + 19 RF3_mono.GDP_inact + 19 Rrf_mono_inact + 19 b2414 [aa] + b2414_mRNA_2 + 19 GDP C10H12N5O11P2 + 19 gln1_tRNA + 57 H+ + 57 Phosphate + 19 rib_70. tl_term_b2414_19_rib2, no gene assigned.
- b2414_mRNA_2 -> b2414_mRNA_1 + b2414_min_slack + b2414_max_slack. b2414_CONV2, no gene assigned.
- 19 RF2_mono + 19 RF3_mono.GDP + 19 Rrf_mono + rib_70_elo2_b2414_19_cplx <-> tl_term_b2414_19_rib_cplx2. tl_term_b2414_19_rib_RF2_1, no gene assigned.
- 19 GTP C10H12N5O14P3 + 38 H2O + tl_term_b2414_19_rib_cplx2 -> 19 EF-G.GDP + 19 EF-Tu.GDP + 19 RF2_mono_inact + 19 RF3_mono.GDP_inact + 19 Rrf_mono_inact + 19 b2414 [aa] + b2414_mRNA_2 + 19 GDP C10H12N5O11P2 + 19 gln1_tRNA + 57 H+ + 57 Phosphate + 19 rib_70. tl_term_b2414_19_rib_RF2_2, no gene assigned.
- RF1_mono + RF3_mono.GDP + Rrf_mono + rib_70_elo2_b2414_1_cplx <-> tl_term_b2414_1_rib_cplx. tl_term_b2414_1_rib1, no gene assigned.
- GTP C10H12N5O14P3 + 2 H2O + tl_term_b2414_1_rib_cplx -> EF-G.GDP + EF-Tu.GDP + RF1_mono_inact + RF3_mono.GDP_inact + Rrf_mono_inact + b2414 [aa] + b2414_mRNA_2 + GDP C10H12N5O11P2 + gln1_tRNA + 3 H+ + 3 Phosphate + rib_70. tl_term_b2414_1_rib2, no gene assigned.
- RF2_mono + RF3_mono.GDP + Rrf_mono + rib_70_elo2_b2414_1_cplx <-> tl_term_b2414_1_rib_cplx2. tl_term_b2414_1_rib_RF2_1, no gene assigned.
- GTP C10H12N5O14P3 + 2 H2O + tl_term_b2414_1_rib_cplx2 -> EF-G.GDP + EF-Tu.GDP + RF2_mono_inact + RF3_mono.GDP_inact + Rrf_mono_inact + b2414 [aa] + b2414_mRNA_2 + GDP C10H12N5O11P2 + gln1_tRNA + 3 H+ + 3 Phosphate + rib_70. tl_term_b2414_1_rib_RF2_2, no gene assigned.
- 9 RF1_mono + 9 RF3_mono.GDP + 9 Rrf_mono + rib_70_elo2_b2414_9_cplx <-> tl_term_b2414_9_rib_cplx. tl_term_b2414_9_rib1, no gene assigned.
- 9 GTP C10H12N5O14P3 + 18 H2O + tl_term_b2414_9_rib_cplx -> 9 EF-G.GDP + 9 EF-Tu.GDP + 9 RF1_mono_inact + 9 RF3_mono.GDP_inact + 9 Rrf_mono_inact + 9 b2414 [aa] + b2414_mRNA_2 + 9 GDP C10H12N5O11P2 + 9 gln1_tRNA + 27 H+ + 27 Phosphate + 9 rib_70. tl_term_b2414_9_rib2, no gene assigned.
- 9 RF2_mono + 9 RF3_mono.GDP + 9 Rrf_mono + rib_70_elo2_b2414_9_cplx <-> tl_term_b2414_9_rib_cplx2. tl_term_b2414_9_rib_RF2_1, no gene assigned.
- 9 GTP C10H12N5O14P3 + 18 H2O + tl_term_b2414_9_rib_cplx2 -> 9 EF-G.GDP + 9 EF-Tu.GDP + 9 RF2_mono_inact + 9 RF3_mono.GDP_inact + 9 Rrf_mono_inact + 9 b2414 [aa] + b2414_mRNA_2 + 9 GDP C10H12N5O11P2 + 9 gln1_tRNA + 27 H+ + 27 Phosphate + 9 rib_70. tl_term_b2414_9_rib_RF2_2, no gene assigned.
- RF1_mono + RF3_mono.GDP + Rrf_mono + rib_70_elo2_b2415_1_cplx <-> tl_term_b2415_1_rib_cplx. tl_term_b2415_1_rib1, no gene assigned.
- GTP C10H12N5O14P3 + 2 H2O + tl_term_b2415_1_rib_cplx -> EF-G.GDP + EF-Tu.GDP + RF1_mono_inact + RF3_mono.GDP_inact + Rrf_mono_inact + b2415 [aa] + b2415_mRNA_2 + GDP C10H12N5O11P2 + glu1_tRNA + 3 H+ + 3 Phosphate + rib_70. tl_term_b2415_1_rib2, no gene assigned.
- b2415_mRNA_2 -> b2415_mRNA_1 + b2415_min_slack + b2415_max_slack. b2415_CONV2, no gene assigned.
- RF2_mono + RF3_mono.GDP + Rrf_mono + rib_70_elo2_b2415_1_cplx <-> tl_term_b2415_1_rib_cplx2. tl_term_b2415_1_rib_RF2_1, no gene assigned.
- GTP C10H12N5O14P3 + 2 H2O + tl_term_b2415_1_rib_cplx2 -> EF-G.GDP + EF-Tu.GDP + RF2_mono_inact + RF3_mono.GDP_inact + Rrf_mono_inact + b2415 [aa] + b2415_mRNA_2 + GDP C10H12N5O11P2 + glu1_tRNA + 3 H+ + 3 Phosphate + rib_70. tl_term_b2415_1_rib_RF2_2, no gene assigned.
- 2 RF1_mono + 2 RF3_mono.GDP + 2 Rrf_mono + rib_70_elo2_b2415_2_cplx <-> tl_term_b2415_2_rib_cplx. tl_term_b2415_2_rib1, no gene assigned.
- 2 GTP C10H12N5O14P3 + 4 H2O + tl_term_b2415_2_rib_cplx -> 2 EF-G.GDP + 2 EF-Tu.GDP + 2 RF1_mono_inact + 2 RF3_mono.GDP_inact + 2 Rrf_mono_inact + 2 b2415 [aa] + b2415_mRNA_2 + 2 GDP C10H12N5O11P2 + 2 glu1_tRNA + 6 H+ + 6 Phosphate + 2 rib_70. tl_term_b2415_2_rib2, no gene assigned.
- 2 RF2_mono + 2 RF3_mono.GDP + 2 Rrf_mono + rib_70_elo2_b2415_2_cplx <-> tl_term_b2415_2_rib_cplx2. tl_term_b2415_2_rib_RF2_1, no gene assigned.
- 2 GTP C10H12N5O14P3 + 4 H2O + tl_term_b2415_2_rib_cplx2 -> 2 EF-G.GDP + 2 EF-Tu.GDP + 2 RF2_mono_inact + 2 RF3_mono.GDP_inact + 2 Rrf_mono_inact + 2 b2415 [aa] + b2415_mRNA_2 + 2 GDP C10H12N5O11P2 + 2 glu1_tRNA + 6 H+ + 6 Phosphate + 2 rib_70. tl_term_b2415_2_rib_RF2_2, no gene assigned.
- 5 RF1_mono + 5 RF3_mono.GDP + 5 Rrf_mono + rib_70_elo2_b2415_5_cplx <-> tl_term_b2415_5_rib_cplx. tl_term_b2415_5_rib1, no gene assigned.
- 5 GTP C10H12N5O14P3 + 10 H2O + tl_term_b2415_5_rib_cplx -> 5 EF-G.GDP + 5 EF-Tu.GDP + 5 RF1_mono_inact + 5 RF3_mono.GDP_inact + 5 Rrf_mono_inact + 5 b2415 [aa] + b2415_mRNA_2 + 5 GDP C10H12N5O11P2 + 5 glu1_tRNA + 15 H+ + 15 Phosphate + 5 rib_70. tl_term_b2415_5_rib2, no gene assigned.
- 5 RF2_mono + 5 RF3_mono.GDP + 5 Rrf_mono + rib_70_elo2_b2415_5_cplx <-> tl_term_b2415_5_rib_cplx2. tl_term_b2415_5_rib_RF2_1, no gene assigned.
- 5 GTP C10H12N5O14P3 + 10 H2O + tl_term_b2415_5_rib_cplx2 -> 5 EF-G.GDP + 5 EF-Tu.GDP + 5 RF2_mono_inact + 5 RF3_mono.GDP_inact + 5 Rrf_mono_inact + 5 b2415 [aa] + b2415_mRNA_2 + 5 GDP C10H12N5O11P2 + 5 glu1_tRNA + 15 H+ + 15 Phosphate + 5 rib_70. tl_term_b2415_5_rib_RF2_2, no gene assigned.
- 16 RF1_mono + 16 RF3_mono.GDP + 16 Rrf_mono + rib_70_elo2_b2416_16_cplx <-> tl_term_b2416_16_rib_cplx. tl_term_b2416_16_rib1, no gene assigned.
- 16 GTP C10H12N5O14P3 + 32 H2O + tl_term_b2416_16_rib_cplx -> 16 EF-G.GDP + 16 EF-Tu.GDP + 16 RF1_mono_inact + 16 RF3_mono.GDP_inact + 16 Rrf_mono_inact + 16 b2416 [aa] + b2416_mRNA_2 + 16 cysT_tRNA + 16 GDP C10H12N5O11P2 + 48 H+ + 48 Phosphate + 16 rib_70. tl_term_b2416_16_rib2, no gene assigned.
- b2416_mRNA_2 -> b2416_mRNA_1 + b2416_min_slack + b2416_max_slack. b2416_CONV2, no gene assigned.
- 16 RF2_mono + 16 RF3_mono.GDP + 16 Rrf_mono + rib_70_elo2_b2416_16_cplx <-> tl_term_b2416_16_rib_cplx2. tl_term_b2416_16_rib_RF2_1, no gene assigned.
- 16 GTP C10H12N5O14P3 + 32 H2O + tl_term_b2416_16_rib_cplx2 -> 16 EF-G.GDP + 16 EF-Tu.GDP + 16 RF2_mono_inact + 16 RF3_mono.GDP_inact + 16 Rrf_mono_inact + 16 b2416 [aa] + b2416_mRNA_2 + 16 cysT_tRNA + 16 GDP C10H12N5O11P2 + 48 H+ + 48 Phosphate + 16 rib_70. tl_term_b2416_16_rib_RF2_2, no gene assigned.
- RF1_mono + RF3_mono.GDP + Rrf_mono + rib_70_elo2_b2416_1_cplx <-> tl_term_b2416_1_rib_cplx. tl_term_b2416_1_rib1, no gene assigned.
- GTP C10H12N5O14P3 + 2 H2O + tl_term_b2416_1_rib_cplx -> EF-G.GDP + EF-Tu.GDP + RF1_mono_inact + RF3_mono.GDP_inact + Rrf_mono_inact + b2416 [aa] + b2416_mRNA_2 + cysT_tRNA + GDP C10H12N5O11P2 + 3 H+ + 3 Phosphate + rib_70. tl_term_b2416_1_rib2, no gene assigned.
- RF2_mono + RF3_mono.GDP + Rrf_mono + rib_70_elo2_b2416_1_cplx <-> tl_term_b2416_1_rib_cplx2. tl_term_b2416_1_rib_RF2_1, no gene assigned.
- GTP C10H12N5O14P3 + 2 H2O + tl_term_b2416_1_rib_cplx2 -> EF-G.GDP + EF-Tu.GDP + RF2_mono_inact + RF3_mono.GDP_inact + Rrf_mono_inact + b2416 [aa] + b2416_mRNA_2 + cysT_tRNA + GDP C10H12N5O11P2 + 3 H+ + 3 Phosphate + rib_70. tl_term_b2416_1_rib_RF2_2, no gene assigned.
- 33 RF1_mono + 33 RF3_mono.GDP + 33 Rrf_mono + rib_70_elo2_b2416_33_cplx <-> tl_term_b2416_33_rib_cplx. tl_term_b2416_33_rib1, no gene assigned.
- 33 GTP C10H12N5O14P3 + 66 H2O + tl_term_b2416_33_rib_cplx -> 33 EF-G.GDP + 33 EF-Tu.GDP + 33 RF1_mono_inact + 33 RF3_mono.GDP_inact + 33 Rrf_mono_inact + 33 b2416 [aa] + b2416_mRNA_2 + 33 cysT_tRNA + 33 GDP C10H12N5O11P2 + 99 H+ + 99 Phosphate + 33 rib_70. tl_term_b2416_33_rib2, no gene assigned.
- 33 RF2_mono + 33 RF3_mono.GDP + 33 Rrf_mono + rib_70_elo2_b2416_33_cplx <-> tl_term_b2416_33_rib_cplx2. tl_term_b2416_33_rib_RF2_1, no gene assigned.
- 33 GTP C10H12N5O14P3 + 66 H2O + tl_term_b2416_33_rib_cplx2 -> 33 EF-G.GDP + 33 EF-Tu.GDP + 33 RF2_mono_inact + 33 RF3_mono.GDP_inact + 33 Rrf_mono_inact + 33 b2416 [aa] + b2416_mRNA_2 + 33 cysT_tRNA + 33 GDP C10H12N5O11P2 + 99 H+ + 99 Phosphate + 33 rib_70. tl_term_b2416_33_rib_RF2_2, no gene assigned.
- RF1_mono + RF3_mono.GDP + Rrf_mono + rib_70_elo2_b2417_1_cplx <-> tl_term_b2417_1_rib_cplx. tl_term_b2417_1_rib1, no gene assigned.
- GTP C10H12N5O14P3 + 2 H2O + tl_term_b2417_1_rib_cplx -> EF-G.GDP + EF-Tu.GDP + RF1_mono_inact + RF3_mono.GDP_inact + Rrf_mono_inact + b2417 [aa] + b2417_mRNA_2 + GDP C10H12N5O11P2 + 3 H+ + lys1_tRNA + 3 Phosphate + rib_70. tl_term_b2417_1_rib2, no gene assigned.
- b2417_mRNA_2 -> b2417_mRNA_1 + b2417_min_slack + b2417_max_slack. b2417_CONV2, no gene assigned.
- RF2_mono + RF3_mono.GDP + Rrf_mono + rib_70_elo2_b2417_1_cplx <-> tl_term_b2417_1_rib_cplx2. tl_term_b2417_1_rib_RF2_1, no gene assigned.
- GTP C10H12N5O14P3 + 2 H2O + tl_term_b2417_1_rib_cplx2 -> EF-G.GDP + EF-Tu.GDP + RF2_mono_inact + RF3_mono.GDP_inact + Rrf_mono_inact + b2417 [aa] + b2417_mRNA_2 + GDP C10H12N5O11P2 + 3 H+ + lys1_tRNA + 3 Phosphate + rib_70. tl_term_b2417_1_rib_RF2_2, no gene assigned.
- 4 RF1_mono + 4 RF3_mono.GDP + 4 Rrf_mono + rib_70_elo2_b2417_4_cplx <-> tl_term_b2417_4_rib_cplx. tl_term_b2417_4_rib1, no gene assigned.
- 4 GTP C10H12N5O14P3 + 8 H2O + tl_term_b2417_4_rib_cplx -> 4 EF-G.GDP + 4 EF-Tu.GDP + 4 RF1_mono_inact + 4 RF3_mono.GDP_inact + 4 Rrf_mono_inact + 4 b2417 [aa] + b2417_mRNA_2 + 4 GDP C10H12N5O11P2 + 12 H+ + 4 lys1_tRNA + 12 Phosphate + 4 rib_70. tl_term_b2417_4_rib2, no gene assigned.
- 4 RF2_mono + 4 RF3_mono.GDP + 4 Rrf_mono + rib_70_elo2_b2417_4_cplx <-> tl_term_b2417_4_rib_cplx2. tl_term_b2417_4_rib_RF2_1, no gene assigned.
- 4 GTP C10H12N5O14P3 + 8 H2O + tl_term_b2417_4_rib_cplx2 -> 4 EF-G.GDP + 4 EF-Tu.GDP + 4 RF2_mono_inact + 4 RF3_mono.GDP_inact + 4 Rrf_mono_inact + 4 b2417 [aa] + b2417_mRNA_2 + 4 GDP C10H12N5O11P2 + 12 H+ + 4 lys1_tRNA + 12 Phosphate + 4 rib_70. tl_term_b2417_4_rib_RF2_2, no gene assigned.
- 9 RF1_mono + 9 RF3_mono.GDP + 9 Rrf_mono + rib_70_elo2_b2417_9_cplx <-> tl_term_b2417_9_rib_cplx. tl_term_b2417_9_rib1, no gene assigned.
- 9 GTP C10H12N5O14P3 + 18 H2O + tl_term_b2417_9_rib_cplx -> 9 EF-G.GDP + 9 EF-Tu.GDP + 9 RF1_mono_inact + 9 RF3_mono.GDP_inact + 9 Rrf_mono_inact + 9 b2417 [aa] + b2417_mRNA_2 + 9 GDP C10H12N5O11P2 + 27 H+ + 9 lys1_tRNA + 27 Phosphate + 9 rib_70. tl_term_b2417_9_rib2, no gene assigned.
- 9 RF2_mono + 9 RF3_mono.GDP + 9 Rrf_mono + rib_70_elo2_b2417_9_cplx <-> tl_term_b2417_9_rib_cplx2. tl_term_b2417_9_rib_RF2_1, no gene assigned.
- 9 GTP C10H12N5O14P3 + 18 H2O + tl_term_b2417_9_rib_cplx2 -> 9 EF-G.GDP + 9 EF-Tu.GDP + 9 RF2_mono_inact + 9 RF3_mono.GDP_inact + 9 Rrf_mono_inact + 9 b2417 [aa] + b2417_mRNA_2 + 9 GDP C10H12N5O11P2 + 27 H+ + 9 lys1_tRNA + 27 Phosphate + 9 rib_70. tl_term_b2417_9_rib_RF2_2, no gene assigned.
- 16 RF1_mono + 16 RF3_mono.GDP + 16 Rrf_mono + rib_70_elo2_b2418_16_cplx <-> tl_term_b2418_16_rib_cplx. tl_term_b2418_16_rib1, no gene assigned.
- 16 GTP C10H12N5O14P3 + 32 H2O + tl_term_b2418_16_rib_cplx -> 16 EF-G.GDP + 16 EF-Tu.GDP + 16 RF1_mono_inact + 16 RF3_mono.GDP_inact + 16 Rrf_mono_inact + 16 ala1_tRNA + 16 b2418 [aa] + b2418_mRNA_2 + 16 GDP C10H12N5O11P2 + 48 H+ + 48 Phosphate + 16 rib_70. tl_term_b2418_16_rib2, no gene assigned.
- b2418_mRNA_2 -> b2418_mRNA_1 + b2418_min_slack + b2418_max_slack. b2418_CONV2, no gene assigned.
- 16 RF2_mono + 16 RF3_mono.GDP + 16 Rrf_mono + rib_70_elo2_b2418_16_cplx <-> tl_term_b2418_16_rib_cplx2. tl_term_b2418_16_rib_RF2_1, no gene assigned.
- 16 GTP C10H12N5O14P3 + 32 H2O + tl_term_b2418_16_rib_cplx2 -> 16 EF-G.GDP + 16 EF-Tu.GDP + 16 RF2_mono_inact + 16 RF3_mono.GDP_inact + 16 Rrf_mono_inact + 16 ala1_tRNA + 16 b2418 [aa] + b2418_mRNA_2 + 16 GDP C10H12N5O11P2 + 48 H+ + 48 Phosphate + 16 rib_70. tl_term_b2418_16_rib_RF2_2, no gene assigned.
- RF1_mono + RF3_mono.GDP + Rrf_mono + rib_70_elo2_b2418_1_cplx <-> tl_term_b2418_1_rib_cplx. tl_term_b2418_1_rib1, no gene assigned.
- GTP C10H12N5O14P3 + 2 H2O + tl_term_b2418_1_rib_cplx -> EF-G.GDP + EF-Tu.GDP + RF1_mono_inact + RF3_mono.GDP_inact + Rrf_mono_inact + ala1_tRNA + b2418 [aa] + b2418_mRNA_2 + GDP C10H12N5O11P2 + 3 H+ + 3 Phosphate + rib_70. tl_term_b2418_1_rib2, no gene assigned.
- RF2_mono + RF3_mono.GDP + Rrf_mono + rib_70_elo2_b2418_1_cplx <-> tl_term_b2418_1_rib_cplx2. tl_term_b2418_1_rib_RF2_1, no gene assigned.
- GTP C10H12N5O14P3 + 2 H2O + tl_term_b2418_1_rib_cplx2 -> EF-G.GDP + EF-Tu.GDP + RF2_mono_inact + RF3_mono.GDP_inact + Rrf_mono_inact + ala1_tRNA + b2418 [aa] + b2418_mRNA_2 + GDP C10H12N5O11P2 + 3 H+ + 3 Phosphate + rib_70. tl_term_b2418_1_rib_RF2_2, no gene assigned.
- 8 RF1_mono + 8 RF3_mono.GDP + 8 Rrf_mono + rib_70_elo2_b2418_8_cplx <-> tl_term_b2418_8_rib_cplx. tl_term_b2418_8_rib1, no gene assigned.
- 8 GTP C10H12N5O14P3 + 16 H2O + tl_term_b2418_8_rib_cplx -> 8 EF-G.GDP + 8 EF-Tu.GDP + 8 RF1_mono_inact + 8 RF3_mono.GDP_inact + 8 Rrf_mono_inact + 8 ala1_tRNA + 8 b2418 [aa] + b2418_mRNA_2 + 8 GDP C10H12N5O11P2 + 24 H+ + 24 Phosphate + 8 rib_70. tl_term_b2418_8_rib2, no gene assigned.
- 8 RF2_mono + 8 RF3_mono.GDP + 8 Rrf_mono + rib_70_elo2_b2418_8_cplx <-> tl_term_b2418_8_rib_cplx2. tl_term_b2418_8_rib_RF2_1, no gene assigned.
- 8 GTP C10H12N5O14P3 + 16 H2O + tl_term_b2418_8_rib_cplx2 -> 8 EF-G.GDP + 8 EF-Tu.GDP + 8 RF2_mono_inact + 8 RF3_mono.GDP_inact + 8 Rrf_mono_inact + 8 ala1_tRNA + 8 b2418 [aa] + b2418_mRNA_2 + 8 GDP C10H12N5O11P2 + 24 H+ + 24 Phosphate + 8 rib_70. tl_term_b2418_8_rib_RF2_2, no gene assigned.
- 17 RF1_mono + 17 RF3_mono.GDP + 17 Rrf_mono + rib_70_elo2_b2421_17_cplx <-> tl_term_b2421_17_rib_cplx. tl_term_b2421_17_rib1, no gene assigned.
- 17 GTP C10H12N5O14P3 + 34 H2O + tl_term_b2421_17_rib_cplx -> 17 EF-G.GDP + 17 EF-Tu.GDP + 17 RF1_mono_inact + 17 RF3_mono.GDP_inact + 17 Rrf_mono_inact + 17 b2421 [aa] + b2421_mRNA_2 + 17 GDP C10H12N5O11P2 + 51 H+ + 17 ile1_tRNA + 51 Phosphate + 17 rib_70. tl_term_b2421_17_rib2, no gene assigned.
- b2421_mRNA_2 -> b2421_mRNA_1 + b2421_min_slack + b2421_max_slack. b2421_CONV2, no gene assigned.
- 17 RF2_mono + 17 RF3_mono.GDP + 17 Rrf_mono + rib_70_elo2_b2421_17_cplx <-> tl_term_b2421_17_rib_cplx2. tl_term_b2421_17_rib_RF2_1, no gene assigned.
- 17 GTP C10H12N5O14P3 + 34 H2O + tl_term_b2421_17_rib_cplx2 -> 17 EF-G.GDP + 17 EF-Tu.GDP + 17 RF2_mono_inact + 17 RF3_mono.GDP_inact + 17 Rrf_mono_inact + 17 b2421 [aa] + b2421_mRNA_2 + 17 GDP C10H12N5O11P2 + 51 H+ + 17 ile1_tRNA + 51 Phosphate + 17 rib_70. tl_term_b2421_17_rib_RF2_2, no gene assigned.
- RF1_mono + RF3_mono.GDP + Rrf_mono + rib_70_elo2_b2421_1_cplx <-> tl_term_b2421_1_rib_cplx. tl_term_b2421_1_rib1, no gene assigned.
- GTP C10H12N5O14P3 + 2 H2O + tl_term_b2421_1_rib_cplx -> EF-G.GDP + EF-Tu.GDP + RF1_mono_inact + RF3_mono.GDP_inact + Rrf_mono_inact + b2421 [aa] + b2421_mRNA_2 + GDP C10H12N5O11P2 + 3 H+ + ile1_tRNA + 3 Phosphate + rib_70. tl_term_b2421_1_rib2, no gene assigned.
- RF2_mono + RF3_mono.GDP + Rrf_mono + rib_70_elo2_b2421_1_cplx <-> tl_term_b2421_1_rib_cplx2. tl_term_b2421_1_rib_RF2_1, no gene assigned.
- GTP C10H12N5O14P3 + 2 H2O + tl_term_b2421_1_rib_cplx2 -> EF-G.GDP + EF-Tu.GDP + RF2_mono_inact + RF3_mono.GDP_inact + Rrf_mono_inact + b2421 [aa] + b2421_mRNA_2 + GDP C10H12N5O11P2 + 3 H+ + ile1_tRNA + 3 Phosphate + rib_70. tl_term_b2421_1_rib_RF2_2, no gene assigned.
- 8 RF1_mono + 8 RF3_mono.GDP + 8 Rrf_mono + rib_70_elo2_b2421_8_cplx <-> tl_term_b2421_8_rib_cplx. tl_term_b2421_8_rib1, no gene assigned.
- 8 GTP C10H12N5O14P3 + 16 H2O + tl_term_b2421_8_rib_cplx -> 8 EF-G.GDP + 8 EF-Tu.GDP + 8 RF1_mono_inact + 8 RF3_mono.GDP_inact + 8 Rrf_mono_inact + 8 b2421 [aa] + b2421_mRNA_2 + 8 GDP C10H12N5O11P2 + 24 H+ + 8 ile1_tRNA + 24 Phosphate + 8 rib_70. tl_term_b2421_8_rib2, no gene assigned.
- 8 RF2_mono + 8 RF3_mono.GDP + 8 Rrf_mono + rib_70_elo2_b2421_8_cplx <-> tl_term_b2421_8_rib_cplx2. tl_term_b2421_8_rib_RF2_1, no gene assigned.
- 8 GTP C10H12N5O14P3 + 16 H2O + tl_term_b2421_8_rib_cplx2 -> 8 EF-G.GDP + 8 EF-Tu.GDP + 8 RF2_mono_inact + 8 RF3_mono.GDP_inact + 8 Rrf_mono_inact + 8 b2421 [aa] + b2421_mRNA_2 + 8 GDP C10H12N5O11P2 + 24 H+ + 8 ile1_tRNA + 24 Phosphate + 8 rib_70. tl_term_b2421_8_rib_RF2_2, no gene assigned.
- 10 RF1_mono + 10 RF3_mono.GDP + 10 Rrf_mono + rib_70_elo2_b2422_10_cplx <-> tl_term_b2422_10_rib_cplx. tl_term_b2422_10_rib1, no gene assigned.
- 10 GTP C10H12N5O14P3 + 20 H2O + tl_term_b2422_10_rib_cplx -> 10 EF-G.GDP + 10 EF-Tu.GDP + 10 RF1_mono_inact + 10 RF3_mono.GDP_inact + 10 Rrf_mono_inact + 10 ala2_tRNA + 10 b2422 [aa] + b2422_mRNA_2 + 10 GDP C10H12N5O11P2 + 30 H+ + 30 Phosphate + 10 rib_70. tl_term_b2422_10_rib2, no gene assigned.
- b2422_mRNA_2 -> b2422_mRNA_1 + b2422_min_slack + b2422_max_slack. b2422_CONV2, no gene assigned.
- RF1_mono + RF3_mono.GDP + Rrf_mono + rib_70_elo2_b2422_1_cplx <-> tl_term_b2422_1_rib_cplx. tl_term_b2422_1_rib1, no gene assigned.
- GTP C10H12N5O14P3 + 2 H2O + tl_term_b2422_1_rib_cplx -> EF-G.GDP + EF-Tu.GDP + RF1_mono_inact + RF3_mono.GDP_inact + Rrf_mono_inact + ala2_tRNA + b2422 [aa] + b2422_mRNA_2 + GDP C10H12N5O11P2 + 3 H+ + 3 Phosphate + rib_70. tl_term_b2422_1_rib2, no gene assigned.
- 21 RF1_mono + 21 RF3_mono.GDP + 21 Rrf_mono + rib_70_elo2_b2422_21_cplx <-> tl_term_b2422_21_rib_cplx. tl_term_b2422_21_rib1, no gene assigned.
- 21 GTP C10H12N5O14P3 + 42 H2O + tl_term_b2422_21_rib_cplx -> 21 EF-G.GDP + 21 EF-Tu.GDP + 21 RF1_mono_inact + 21 RF3_mono.GDP_inact + 21 Rrf_mono_inact + 21 ala2_tRNA + 21 b2422 [aa] + b2422_mRNA_2 + 21 GDP C10H12N5O11P2 + 63 H+ + 63 Phosphate + 21 rib_70. tl_term_b2422_21_rib2, no gene assigned.
- 17 RF1_mono + 17 RF3_mono.GDP + 17 Rrf_mono + rib_70_elo2_b2423_17_cplx <-> tl_term_b2423_17_rib_cplx. tl_term_b2423_17_rib1, no gene assigned.